Organism: Rattus norvegicus
Category: Metabolite Pathway / Metabolic
Propagated by homology from SMP0015178

Summary
Phosphatidylethanolamines (PE) are a class of phospholipids that incorporate a phosphoric acid headgroup into a diacylglycerol backbone. They are the second most abundant phospholipid in eukaryotic cell membranes, and contrary to phosphatidylcholine, it is concentrated with phosphatidylserine in the cell membrane's inner leaflet. In the visualization, all enzymes that are dark green in colour are membrane-localized. The first pathway synthesizes phosphatidylethanolamine from ethanolamine via the Kennedy pathway. First, the cytosol-localized enzyme choline/ethanolamine kinase catalyzes the conversion of choline into phosphocholine. Second, choline-phosphate cytidylyltransferase, localized to the endoplasmic reticulum membrane, catalyzes the conversion of phosphocholine to CDP-choline. Last, choline/ethanolaminephosphotransferase catalyzes phosphatidylcholine biosynthesis from CDP-choline. It requires either magnesium or manganese ions as cofactors. Phosphatidylethanolamine is also synthesized from phosphatidylserine at the mitochondrial inner membrane by phosphatidylserine decarboxylase. Phosphatidylserine, itself, is synthesized using a base-exchange reaction with phosphatidylcholine. This reaction is catalyzed by phosphatidylserine synthase which is located in the endoplasmic reticulum membrane.

Steps
1. PC(16:1(9Z)/18:1(9Z)) + L-Serine => PS(16:1(9Z)/18:1(9Z)) + Choline; catalyst: Phosphatidylserine synthase 1 (Ptdss1); EC 2.7.8.-
2. Transport: PS(16:1(9Z)/18:1(9Z)) [Endoplasmic Reticulum Membrane] => PS(16:1(9Z)/18:1(9Z)) [Mitochondrial Inner Membrane]
3. PS(16:1(9Z)/18:1(9Z)) => Carbon dioxide + PE(16:1(9Z)/18:1(9Z)); catalyst: Phosphatidylserine decarboxylase proenzyme, mitochondrial (Pisd)
4. Transport: PE(16:1(9Z)/18:1(9Z)) [Endoplasmic Reticulum Membrane] => PE(16:1(9Z)/18:1(9Z)) [Mitochondrial Inner Membrane]
5. Ethanolamine + Adenosine triphosphate => Adenosine diphosphate + Hydrogen Ion + O-Phosphoethanolamine; catalyst: Choline/ethanolamine kinase (Chka); EC 2.7.1.82
6. Cytidine triphosphate + O-Phosphoethanolamine => CDP-Ethanolamine + Pyrophosphate; catalyst: Ethanolamine-phosphate cytidylyltransferase (Pcyt2); EC 2.7.7.14
7. CDP-Ethanolamine + DG(16:1(9Z)/18:1(9Z)/0:0) => Cytidine monophosphate + PE(16:1(9Z)/18:1(9Z)); catalyst: Cholinephosphotransferase 1 (Chpt1)

Linked pathways
Phosphatidylcholine Biosynthesis via PC(16:1(9Z)/18:1(9Z))

Proteins
Phosphatidylserine decarboxylase proenzyme, mitochondrial (Pisd, D3ZAW2); Phosphatidylserine synthase 1 (Ptdss1, Q5PQL5); Ethanolamine-phosphate cytidylyltransferase (Pcyt2, O88637); Choline kinase alpha (Chka, Q01134); Cholinephosphotransferase 1 (Chpt1, Q66H21)

Metabolites
Adenosine diphosphate; Adenosine triphosphate; CDP-Ethanolamine; Carbon dioxide; Choline; Cytidine monophosphate; Cytidine triphosphate; DG(16:1(9Z)/18:1(9Z)/0:0); Ethanolamine; Hydrogen Ion; L-Serine; O-Phosphoethanolamine; PC(16:1(9Z)/18:1(9Z)); PE(16:1(9Z)/18:1(9Z)); PS(16:1(9Z)/18:1(9Z)); Pyrophosphate

References
PMID 15057822, PMID 15632090, PMID 22673903, PMID 15489334, PMID 6862014, PMID 2618245

Pathway: Phosphatidylethanolamine Biosynthesis PE(16:1(9Z)/18:1(9Z)) (SMP0087593, PW088612)